Pathway: Nitrotoluene degradation - Pseudomonas ogarae F113
KEGG pathway pfe00633
Organism: Pseudomonas ogarae F113 (Prokaryotes > Bacteria > other Gammaproteobacteria > Pseudomonas)
The steps and any description are KEGG's general ones. This genome's genes are matched to them by orthology.
Class: Metabolism > Xenobiotics biodegradation and metabolism

Reactions:
* Trinitrotoluene => 4-Hydroxylamino-2,6-dinitrotoluene. Trinitrotoluene + 2 NADPH + 2 H+ <=> 4-Hydroxylamino-2,6-dinitrotoluene + 2 NADP+ + H2O (R08014, EC 1.-.-.-). Catalysed by N-ethylmaleimide reductase: PSF113_2504, PSF113_3807.
* Trinitrotoluene => 4-Hydroxylamino-2,6-dinitrotoluene. Trinitrotoluene + 2 NADH + 2 H+ <=> 4-Hydroxylamino-2,6-dinitrotoluene + 2 NAD+ + H2O (R08017, EC 1.-.-.-). Catalysed by N-ethylmaleimide reductase: PSF113_2504, PSF113_3807.
* Trinitrotoluene => 2-Hydroxylamino-4,6-dinitrotoluene. Trinitrotoluene + 2 NADH + 2 H+ <=> 2-Hydroxylamino-4,6-dinitrotoluene + 2 NAD+ + H2O (R08042, EC 1.-.-.-). Catalysed by N-ethylmaleimide reductase: PSF113_2504, PSF113_3807.
